Path2Models BMID000000141196: Sesquiterpenoid and triterpenoid biosynthesis
Organism: Frankia sp. (strain CcI3)
13 reactions and 5 genes.
The model assigns no subsystems; reactions are grouped by the KEGG pathway of their KEGG reaction, so a group may be only a fragment of its pathway. Arrows are two-way because the pipeline did not curate directions.

1. 2-trans,6-trans-farnesyl-diphosphate diphosphate-lyase [(1E,4S,5E,7R)-germacra-1(10),5-dien-11-ol-forming], EC 4.2.3.22, 4.2.3.23
   H2O + Farnesyl diphosphate <-> diphosphate(3-) + germacradienol  (intracellular)
   Genes: Francci3_4231

2. germacradienol geosmin-lyase (acetone forming), EC 4.1.99.16
   (-)-geosmin + acetone <-> germacradienol + H2O  (intracellular)
   Genes: Francci3_4231

3. 2-trans,6-trans-farnesyl-diphosphate diphosphate-lyase [(-)-Germacrene D-forming], EC 4.2.3.22, 4.2.3.75
   Farnesyl diphosphate <-> diphosphate(3-) + (-)-germacrene D  (intracellular)
   Genes: Francci3_4231

4. (2E,6E)-farnesyl-diphosphate diphosphate-lyase [(E)-beta-farnesene-forming], EC 4.2.3.47
   Farnesyl diphosphate <-> diphosphate(3-) + trans-beta-farnesene  (intracellular)
   Genes: MetaCyc_GI1F_4290_MONOMER

5. (2E,6E)-farnesyl-diphosphate diphosphate-lyase (alpha-humulene-forming), EC 4.2.3.-, 4.2.3.104
   Farnesyl diphosphate <-> diphosphate(3-) + alpha-humulene  (intracellular)
   Genes: MetaCyc_GI1F_4290_MONOMER

6. (2E,6E)-farnesyl-diphosphate diphosphate-lyase [(S)-beta-bisabolene-forming], EC 4.2.3.55
   Farnesyl diphosphate <-> diphosphate(3-) + (S)-beta-bisabolene  (intracellular)
   Genes: MetaCyc_GI1F_4290_MONOMER

7. (2E,6E)-farnesyl-diphosphate diphosphate-lyase [(+)-alpha-barbatene-forming], EC 4.2.3.69
   Farnesyl diphosphate <-> diphosphate(3-) + (+)-alpha-barbatene  (intracellular)
   Genes: MetaCyc_GI1F_4290_MONOMER

8. (2E,6E)-Farnesyl-diphosphate diphosphate-lyase (caryophyllene-forming), EC 4.2.3.57
   Farnesyl diphosphate <-> diphosphate(3-) + (-)-beta-caryophyllene  (intracellular)
   Genes: MetaCyc_GI1F_4290_MONOMER

9. presqualene-diphosphate diphosphate-lyase (reducing, squalene-forming), EC 1.3.1.-, 1.3.1.96, 2.5.1.21
   H(+) + presqualene diphosphate + NADPH <-> diphosphate(3-) + squalene + NADP(+)  (intracellular)
   Genes: MetaCyc_GI1F_836_MONOMER or MetaCyc_GI1F_837_MONOMER

10. 2-trans,6-trans-farnesol:NADP+ 1-oxidoreductase, EC 1.1.1.216
   H(+) + (2E,6E)-farnesal + NADPH <-> (2E,6E)-farnesol + NADP(+)  (intracellular)

11. farnesyl-diphosphate:farnesyl-diphosphate farnesyltransferase, EC 2.5.1.-, 2.5.1.103, 2.5.1.21, 2.5.1.96
   2 Farnesyl diphosphate <-> diphosphate(3-) + presqualene diphosphate  (intracellular)
   Genes: MetaCyc_GI1F_836_MONOMER or MetaCyc_GI1F_837_MONOMER

12. squalene mutase (cyclizing), EC 5.4.99.17
   squalene <-> hop-22(29)-ene  (intracellular)
   Genes: Francci3_0823

13. squalene mutase (cyclizing), EC 4.2.1.129, 5.4.99.17
   H2O + squalene <-> hopan-22-ol  (intracellular)
   Genes: Francci3_0823